A KEGG organism pathway
Organism: Cellulophaga lytica DSM 7489 (Prokaryotes > Bacteria > Bacteroidota > Cellulophaga)
The steps and any description are KEGG's general ones. This genome's genes are matched to them by orthology.

[Genes]
- Celly_0136: Peptidylprolyl isomerase [K03767; EC 5.2.1.8]

This pathway is Viral life cycle - HIV-1 - Cellulophaga lytica DSM 7489.
KEGG pathway cly03250
Class: Genetic Information Processing > Information processing in viruses
